Generated by homology with MetaCyc database (JunGeng/Microbiota-D3): pyrimidine deoxyribonucleotide phosphorylation
Organism: Mitsuokella multacida DSM 20544
3 reactions and 3 genes.

reaction | equation | compartment | EC | gene rule | PMID
dTDP kinase | ATP + dTDP => ADP + dTTP | system | 2.7.4.6 | ndk [WP_005839326.1] or MITSMUL_RS09445 [WP_005842131.1] | -
dCMP kinase | ATP + dCMP => ADP + dCDP | system | 2.7.4.25, 2.7.4.14, 2.7.4.13 | cmk [WP_005839303.1] | -
dCDP kinase | ATP + dCDP => ADP + dCTP | system | 2.7.4.6 | ndk [WP_005839326.1] or MITSMUL_RS09445 [WP_005842131.1] | -